Path2Models BMID000000142290: Tetracycline biosynthesis
Organism: Deinococcus gobiensis (strain DSM 21396 / JCM 16679 / CGMCC 1.7299 / I-0)
1 reaction and 4 genes.
The model assigns no subsystems; reactions are grouped by the KEGG pathway of their KEGG reaction, so a group may be only a fragment of its pathway. Arrows are two-way because the pipeline did not curate directions.

1. Acetyl-CoA:carbon-dioxide ligase (ADP-forming), EC 6.4.1.2
   H(+) + malonyl-CoA(5-) + ADP + phosphate <=> acetyl-CoA(4-) + ATP + bicarbonate  (intracellular)
   Genes: DGo_CA0230 or DGo_CA0231 or DGo_CA2481 or DGo_CA2482